NP_bin_49_pep (JianfengLiu1/Biohydrogen_GEMs_iMeta): Galactose metabolism
Organism: an organism or community that the file does not name
3 reactions and 1 gene.
The model file names no subsystems; reactions are grouped by the subsystem or pathway that their identifiers have in BiGG, VMH, KEGG or MetaCyc, so a group may be only a fragment of its pathway.

1. CT6PT
   CTP + D-Tagatose 6-phosphate → CDP + H+ + D-Tagatose 1,6-biphosphate  (cytosol)
   Genes: NP_bin_49_GM001002

2. Galactose 1 phosphate uridylyltransferase, EC 2.7.7.10, 2.7.7.64
   Alpha-D-Galactose 1-phosphate + H+ + UTP ⇌ Diphosphate + UDPgalactose  (cytosol)

3. UT6PT
   D-Tagatose 6-phosphate + UTP → H+ + D-Tagatose 1,6-biphosphate + UDP  (cytosol)
   Genes: NP_bin_49_GM001002